Fructose and mannose metabolism in Saccharomyces cerevisiae S288C
Subsystem of DBVPG1788 (cdanielmachado/yeast_36_strains), a genome-scale metabolic model of Saccharomyces cerevisiae S288C. It holds 6 reactions and 7 genes.
The model file names no subsystems; reactions are grouped by the subsystem or pathway that their identifiers have in BiGG, VMH, KEGG or MetaCyc, so a group may be only a fragment of its pathway.

1. D Fructose 1 phosphate D glyceraldehyde 3 phosphate lyase (FBA2), EC 4.1.2.13
   D-Fructose 1-phosphate ⇌ Dihydroxyacetone phosphate + D-Glyceraldehyde  (cytosol)
   Genes: FBA1 [YKL060C]

2. Mannose 1 phosphate guanylyltransferase (MAN1PT), EC 2.7.7.13
   GTP + H+ + D-Mannose 1-phosphate → GDP-D-mannose + Diphosphate  (cytosol)
   Genes: PSA1 [YDL055C]

3. D sorbitol reductase (SBTR), EC 1.1.1.19, 1.1.1.2, 1.1.1.21
   D-Glucose + H+ + Nicotinamide adenine dinucleotide phosphate - reduced → Nicotinamide adenine dinucleotide phosphate + D-Sorbitol  (cytosol)
   Genes: GRE3 [YHR104W]

4. D sorbitol dehydrogenase  D fructose producing (SBTD_D2), EC 1.1.1.14, 1.1.1.15
   Nicotinamide adenine dinucleotide + D-Sorbitol → D-Fructose + H+ + Nicotinamide adenine dinucleotide - reduced  (cytosol)
   Genes: SOR1 [YJR159W]

5. Fructose 2 6 bisphosphate 2 phosphatase (FBP26), EC 3.1.3.46
   D Fructose 2 6 bisphosphate + H2O → D-Fructose 6-phosphate + Phosphate  (cytosol)
   Genes: FBP26 [YJL155C]

6. 6 phosphofructo 2 kinase (PFK26), EC 2.7.1.105
   ATP + D-Fructose 6-phosphate → ADP + D Fructose 2 6 bisphosphate + H+  (cytosol)
   Genes: PFK26 [YIL107C] or PFK27 [YOL136C]

Genes: FBA1, FBP26, PSA1, PFK26, PFK27, SOR1, GRE3